# Fatty acid metabolism - Buchananella felis
KEGG pathway bfy01212
Organism: Buchananella felis (Prokaryotes > Bacteria > Actinomycetota > Buchananella)
Projected from a reference pathway through KEGG orthologs, so not all of it need apply to this organism.
Only part of this genome's gene assignments is listed here.
Class: Pathway map

Reactions:
- Acetoacetyl-[acp] => (3R)-3-Hydroxybutanoyl-[acyl-carrier protein]. (3R)-3-Hydroxybutanoyl-[acyl-carrier protein] + NADP+ <=> Acetoacetyl-[acp] + NADPH + H+ (R04533, EC 1.1.1.100). Catalysed by 3-oxoacyl-[acyl-carrier protein] reductase: fabG (ABYF36_00200).
- 3-Oxohexanoyl-[acp] => (3R)-3-Hydroxyhexanoyl-[acyl-carrier protein]. (3R)-3-Hydroxyhexanoyl-[acyl-carrier protein] + NADP+ <=> 3-Oxohexanoyl-[acp] + NADPH + H+ (R04953, EC 1.1.1.100). Catalysed by 3-oxoacyl-[acyl-carrier protein] reductase: fabG.
- 3-Oxooctanoyl-[acp] => (3R)-3-Hydroxyoctanoyl-[acyl-carrier protein]. (3R)-3-Hydroxyoctanoyl-[acyl-carrier protein] + NADP+ <=> 3-Oxooctanoyl-[acp] + NADPH + H+ (R04536, EC 1.1.1.100). Catalysed by 3-oxoacyl-[acyl-carrier protein] reductase: fabG.
- 3-Oxodecanoyl-[acp] => (3R)-3-Hydroxydecanoyl-[acyl-carrier protein]. (3R)-3-Hydroxydecanoyl-[acyl-carrier protein] + NADP+ <=> 3-Oxodecanoyl-[acp] + NADPH (R04534, EC 1.1.1.100). Catalysed by 3-oxoacyl-[acyl-carrier protein] reductase: fabG.
- 3-Oxododecanoyl-[acp] => (3R)-3-Hydroxydodecanoyl-[acyl-carrier protein]. (3R)-3-Hydroxydodecanoyl-[acyl-carrier protein] + NADP+ <=> 3-Oxododecanoyl-[acp] + NADPH + H+ (R04964, EC 1.1.1.100). Catalysed by 3-oxoacyl-[acyl-carrier protein] reductase: fabG.
- 3-Oxotetradecanoyl-[acp] => (3R)-3-Hydroxytetradecanoyl-[acyl-carrier protein]. (3R)-3-Hydroxytetradecanoyl-[acyl-carrier protein] + NADP+ <=> 3-Oxotetradecanoyl-[acp] + NADPH + H+ (R04566, EC 1.1.1.100). Catalysed by 3-oxoacyl-[acyl-carrier protein] reductase: fabG.
- 3-Oxohexadecanoyl-[acp] => (3R)-3-Hydroxypalmitoyl-[acyl-carrier protein]. (3R)-3-Hydroxypalmitoyl-[acyl-carrier protein] + NADP+ <=> 3-Oxohexadecanoyl-[acp] + NADPH + H+ (R04543, EC 1.1.1.100). Catalysed by 3-oxoacyl-[acyl-carrier protein] reductase: fabG.
- 3-Oxostearoyl-[acp] => (3R)-3-Hydroxyoctadecanoyl-[acyl-carrier protein]. 3-Oxostearoyl-[acp] + NADPH + H+ <=> (3R)-3-Hydroxyoctadecanoyl-[acyl-carrier protein] + NADP+ (R07763, EC 1.1.1.100). Catalysed by 3-oxoacyl-[acyl-carrier protein] reductase: fabG.
